# Cobalamin transport and metabolism - Brucella sp. 09RB8471
KEGG pathway brj04980
Organism: Brucella sp. 09RB8471 (Prokaryotes > Bacteria > Alphaproteobacteria > Brucella)
Derived from the reference map by orthology, which does not show that the pathway is active here.
Class: Organismal Systems > Digestive system

## Interactions and regulation (reference wiring, genes placed by orthology)
- BKD03_11900 [MMAB] activates Cob(II)alamin by binding.
- Cobamide coenzyme activates BKD03_16170 [MUT].

## Genes
- BKD03_11900: ATP:cob(I)alamin adenosyltransferase [K00798; EC 2.5.1.17]
- BKD03_16170: methylmalonyl-CoA mutase [K01847; EC 5.4.99.2]
- BKD03_09895: methionine synthase [K00548; EC 2.1.1.13]
